# RNA polymerase - Rickettsia rickettsii Sheila Smith
KEGG pathway rri03020
Organism: Rickettsia rickettsii Sheila Smith (Prokaryotes > Bacteria > Alphaproteobacteria > Rickettsia)
The steps and any description are KEGG's general ones. This genome's genes are matched to them by orthology.
Class: Genetic Information Processing > Transcription

## Genes
- rpoB (A1G_01035): DNA-directed RNA polymerase subunit beta [K03043; EC 2.7.7.6]
- A1G_01040: DNA-directed RNA polymerase subunit beta' [K03046; EC 2.7.7.6]
- A1G_05435: DNA-directed RNA polymerase subunit alpha [K03040; EC 2.7.7.6]
- rpoZ (A1G_04870): DNA-directed RNA polymerase subunit omega [K03060; EC 2.7.7.6]
